Biosynthesis of secondary metabolites - Nocardioides sp. LMS-CY (part 1 of 2)
KEGG pathway nocl01110
Organism: Nocardioides sp. LMS-CY (Prokaryotes > Bacteria > Actinomycetota > Nocardioides)
Projected from a reference pathway through KEGG orthologs, so not all of it need apply to this organism.
Only part of this genome's gene assignments is listed here.
Class: Pathway map

## Valine/isoleucine biosynthesis, pyruvate => valine / 2-oxobutanoate => isoleucine (module M00019, complete in this genome)
(1) Pyruvate <=> (S)-2-Acetolactate. (S)-2-Acetolactate + CO2 <=> 2 Pyruvate (R00226, EC 2.2.1.6). Catalysed by acetolactate synthase I/III small subunit: ilvN (KM427_18265).
(2) (S)-2-Acetolactate <=> 3-Hydroxy-3-methyl-2-oxobutanoic acid (R05071, EC 1.1.1.86). Catalysed by ketol-acid reductoisomerase: ilvC (KM427_18260).
(3) 3-Hydroxy-3-methyl-2-oxobutanoic acid <=> (R)-2,3-Dihydroxy-3-methylbutanoate. (R)-2,3-Dihydroxy-3-methylbutanoate + NADP+ <=> 3-Hydroxy-3-methyl-2-oxobutanoic acid + NADPH + H+ (R04440, EC 1.1.1.86). Catalysed by ketol-acid reductoisomerase: ilvC.
Alternative to steps 2-3: (S)-2-Acetolactate => (R)-2,3-Dihydroxy-3-methylbutanoate. (R)-2,3-Dihydroxy-3-methylbutanoate + NADP+ <=> (S)-2-Acetolactate + NADPH + H+ (R04439, EC 1.1.1.86). Catalysed by ketol-acid reductoisomerase: ilvC.
(4) (R)-2,3-Dihydroxy-3-methylbutanoate <=> 3-Methyl-2-oxobutanoic acid. (R)-2,3-Dihydroxy-3-methylbutanoate <=> 3-Methyl-2-oxobutanoic acid + H2O (R04441, EC 4.2.1.9). Catalysed by dihydroxy-acid dehydratase: ilvD (KM427_18435), ilvD (KM427_18440).
(5) 3-Methyl-2-oxobutanoic acid <=> L-Valine. Reaction R01214.
(6) New starting compound: 2-Oxobutanoate <=> (S)-2-Aceto-2-hydroxybutanoate. Pyruvate + 2-Oxobutanoate <=> (S)-2-Aceto-2-hydroxybutanoate + CO2 (R08648, EC 2.2.1.6). Catalysed by acetolactate synthase I/III small subunit: ilvN.
(7) (S)-2-Aceto-2-hydroxybutanoate <=> (R)-3-Hydroxy-3-methyl-2-oxopentanoate (R05069, EC 1.1.1.86). Catalysed by ketol-acid reductoisomerase: ilvC.
(8) (R)-3-Hydroxy-3-methyl-2-oxopentanoate <=> (R)-2,3-Dihydroxy-3-methylpentanoate. (R)-2,3-Dihydroxy-3-methylpentanoate + NADP+ <=> (R)-3-Hydroxy-3-methyl-2-oxopentanoate + NADPH + H+ (R05068, EC 1.1.1.86). Catalysed by ketol-acid reductoisomerase: ilvC.
(9) (R)-2,3-Dihydroxy-3-methylpentanoate <=> (S)-3-Methyl-2-oxopentanoic acid. (R)-2,3-Dihydroxy-3-methylpentanoate <=> (S)-3-Methyl-2-oxopentanoic acid + H2O (R05070, EC 4.2.1.9). Catalysed by dihydroxy-acid dehydratase: ilvD.
(10) (S)-3-Methyl-2-oxopentanoic acid <=> L-Isoleucine. Reaction R02199.

## Histidine biosynthesis, PRPP => histidine (module M00026, complete in this genome)
(1) 5-Phospho-alpha-D-ribose 1-diphosphate <=> 1-(5-Phospho-D-ribosyl)-ATP. 1-(5-Phospho-D-ribosyl)-ATP + Diphosphate <=> ATP + 5-Phospho-alpha-D-ribose 1-diphosphate (R01071, EC 2.4.2.17). Catalysed by ATP phosphoribosyltransferase: KM427_14865.
(2) 1-(5-Phospho-D-ribosyl)-ATP <=> Phosphoribosyl-AMP. Reaction R04035.
(3) Phosphoribosyl-AMP <=> 5-(5-Phospho-D-ribosylaminoformimino)-1-(5-phosphoribosyl)-imidazole-4-carboxamide. Phosphoribosyl-AMP + H2O <=> 5-(5-Phospho-D-ribosylaminoformimino)-1-(5-phosphoribosyl)-imidazole-4-carboxamide (R04037, EC 3.5.4.19). Catalysed by phosphoribosyl-AMP cyclohydrolase: hisI (KM427_11245).
(4) 5-(5-Phospho-D-ribosylaminoformimino)-1-(5-phosphoribosyl)-imidazole-4-carboxamide <=> N-(5'-Phospho-D-1'-ribulosylformimino)-5-amino-1-(5''-phospho-D-ribosyl)-4-imidazolecarboxamide (R04640, EC 5.3.1.16). Catalysed by phosphoribosyl isomerase A: priA (KM427_11220).
(5) N-(5'-Phospho-D-1'-ribulosylformimino)-5-amino-1-(5''-phospho-D-ribosyl)-4-imidazolecarboxamide <=> D-erythro-1-(Imidazol-4-yl)glycerol 3-phosphate. N-(5'-Phospho-D-1'-ribulosylformimino)-5-amino-1-(5''-phospho-D-ribosyl)-4-imidazolecarboxamide + L-Glutamine <=> D-erythro-1-(Imidazol-4-yl)glycerol 3-phosphate + 1-(5'-Phosphoribosyl)-5-amino-4-imidazolecarboxamide + L-Glutamate (R04558, EC 4.3.2.10). Catalysed by imidazole glycerol-phosphate synthase subunit HisF: hisF (KM427_11225); imidazole glycerol-phosphate synthase subunit HisH: hisH (KM427_11215).
(6) D-erythro-1-(Imidazol-4-yl)glycerol 3-phosphate <=> 3-(Imidazol-4-yl)-2-oxopropyl phosphate. Reaction R03457.
(7) 3-(Imidazol-4-yl)-2-oxopropyl phosphate <=> L-Histidinol phosphate. Reaction R03243.
(8) L-Histidinol phosphate <=> L-Histidinol. L-Histidinol phosphate + H2O <=> L-Histidinol + Orthophosphate (R03013, EC 3.1.3.15). Catalysed by histidinol-phosphatase: hisN (KM427_08765).
(9) L-Histidinol <=> L-Histidinal. L-Histidinol + NAD+ <=> L-Histidinal + NADH + H+ (R03012, EC 1.1.1.23). Catalysed by histidinol dehydrogenase: hisD (KM427_11200).
(10) L-Histidinal <=> L-Histidine. L-Histidinal + H2O + NAD+ <=> L-Histidine + NADH + H+ (R01163, EC 1.1.1.23). Catalysed by histidinol dehydrogenase: hisD.

## Leucine biosynthesis, 2-oxoisovalerate => 2-oxoisocaproate (module M00432, complete in this genome)
(1) 3-Methyl-2-oxobutanoic acid + Acetyl-CoA <=> alpha-Isopropylmalate. alpha-Isopropylmalate + CoA <=> Acetyl-CoA + 3-Methyl-2-oxobutanoic acid + H2O (R01213, EC 2.3.3.13). Catalysed by 2-isopropylmalate synthase: cimA (KM427_09310), leuA (KM427_17135).
(2) alpha-Isopropylmalate <=> (2R,3S)-3-Isopropylmalate. alpha-Isopropylmalate <=> 2-Isopropylmaleate + H2O (R03968, EC 4.2.1.33). Catalysed by 3-isopropylmalate/(R)-2-methylmalate dehydratase large subunit: leuC (KM427_09805); 3-isopropylmalate/(R)-2-methylmalate dehydratase small subunit: leuD (KM427_09810). Then: (2R,3S)-3-Isopropylmalate <=> 2-Isopropylmaleate + H2O (R04001, EC 4.2.1.33). Catalysed by 3-isopropylmalate/(R)-2-methylmalate dehydratase large subunit: leuC; 3-isopropylmalate/(R)-2-methylmalate dehydratase small subunit: leuD.
(3) (2R,3S)-3-Isopropylmalate => 4-Methyl-2-oxopentanoate. Reaction R04426 then R01652.

## Ornithine-ammonia cycle (module M00978, complete in this genome)
(1) Ammonia <=> L-Glutamine. Reaction R00253.
(2) L-Glutamine <=> Carbamoyl phosphate. 2 ATP + L-Glutamine + HCO3- + H2O <=> 2 ADP + Orthophosphate + L-Glutamate + Carbamoyl phosphate (R00575, EC 6.3.5.5). Catalysed by carbamoyl-phosphate synthase large subunit: carB (KM427_15010); carbamoyl-phosphate synthase small subunit: carA (KM427_15015).
(3) Carbamoyl phosphate <=> L-Citrulline. Carbamoyl phosphate + L-Ornithine <=> Orthophosphate + L-Citrulline (R01398, EC 2.1.3.3). Catalysed by ornithine carbamoyltransferase: argF (KM427_14700).
(4) L-Citrulline <=> N-(L-Arginino)succinate. ATP + L-Citrulline + L-Aspartate <=> AMP + Diphosphate + N-(L-Arginino)succinate (R01954, EC 6.3.4.5). Catalysed by argininosuccinate synthase: argG (KM427_14690).
(5) N-(L-Arginino)succinate <=> L-Arginine. Reaction R01086.
(6) L-Arginine <=> CO2 + Ammonia. Reaction R13308.

## dTDP-L-Rha biosynthesis, Glc-1P => dTDP-L-Rha (module M00793, complete in this genome)
(1) D-Glucose 1-phosphate <=> dTDP-glucose. dTTP + D-Glucose 1-phosphate <=> Diphosphate + dTDP-glucose (R02328, EC 2.7.7.24). Catalysed by glucose-1-phosphate thymidylyltransferase: rfbA (KM427_22635).
(2) dTDP-glucose <=> dTDP-4-oxo-6-deoxy-D-glucose. dTDP-glucose <=> dTDP-4-oxo-6-deoxy-D-glucose + H2O (R06513, EC 4.2.1.46). Catalysed by dTDP-glucose 4,6-dehydratase: rfbB (KM427_22640).
(3) dTDP-4-oxo-6-deoxy-D-glucose <=> dTDP-4-dehydro-beta-L-rhamnose. Reaction R06514.
(4) dTDP-4-dehydro-beta-L-rhamnose <=> dTDP-L-rhamnose. Reaction R02777.

## Lysine biosynthesis, DAP aminotransferase pathway, aspartate => lysine (module M00527, partly present)
(1) L-Aspartate <=> 4-Phospho-L-aspartate. Reaction R00480.
(2) 4-Phospho-L-aspartate <=> L-Aspartate 4-semialdehyde. Reaction R02291.
(3) L-Aspartate 4-semialdehyde <=> (2S,4S)-4-Hydroxy-2,3,4,5-tetrahydrodipicolinate. L-Aspartate 4-semialdehyde + Pyruvate <=> (2S,4S)-4-Hydroxy-2,3,4,5-tetrahydrodipicolinate + H2O (R10147, EC 4.3.3.7). Catalysed by 4-hydroxy-tetrahydrodipicolinate synthase: dapA (KM427_15635).
(4) (2S,4S)-4-Hydroxy-2,3,4,5-tetrahydrodipicolinate <=> 2,3,4,5-Tetrahydrodipicolinate. 2,3,4,5-Tetrahydrodipicolinate + NAD+ + H2O <=> (2S,4S)-4-Hydroxy-2,3,4,5-tetrahydrodipicolinate + NADH + H+ (R04198, EC 1.17.1.8). Catalysed by 4-hydroxy-tetrahydrodipicolinate reductase: dapB (KM427_10420). Alternatively: 2,3,4,5-Tetrahydrodipicolinate + NADP+ + H2O <=> (2S,4S)-4-Hydroxy-2,3,4,5-tetrahydrodipicolinate + NADPH + H+ (R04199, EC 1.17.1.8). Catalysed by 4-hydroxy-tetrahydrodipicolinate reductase: dapB.
(5) 2,3,4,5-Tetrahydrodipicolinate <=> LL-2,6-Diaminoheptanedioate. Reaction R07613.
(6) LL-2,6-Diaminoheptanedioate <=> meso-2,6-Diaminoheptanedioate (R02735, EC 5.1.1.7). Catalysed by diaminopimelate epimerase: dapF (KM427_06395).
(7) meso-2,6-Diaminoheptanedioate <=> L-Lysine. meso-2,6-Diaminoheptanedioate <=> L-Lysine + CO2 (R00451, EC 4.1.1.20). Catalysed by diaminopimelate decarboxylase: lysA (KM427_08965).

## Trehalose biosynthesis, D-glucose-1P => trehalose (module M00565, partly present)
(1) D-Glucose 1-phosphate <=> ADP-glucose. ATP + D-Glucose 1-phosphate <=> Diphosphate + ADP-glucose (R00948, EC 2.7.7.27). Catalysed by glucose-1-phosphate adenylyltransferase: glgC (KM427_06675).
(2) ADP-glucose <=> Amylose. Reaction R02421.
(3) Amylose <=> Starch (R02110, EC 2.4.1.18). Catalysed by 1,4-alpha-glucan branching enzyme: glgB (KM427_17890).
(4) Starch <=> Maltodextrin. Starch + n H2O <=> (n+1) Maltodextrin (R11261, EC 3.2.1.68). Catalysed by isoamylase: glgX (KM427_02420), glgX (KM427_17865).
(5) Maltodextrin <=> 1-alpha-D-[(1->4)-alpha-D-Glucosyl](n-1)-alpha-D-glucopyranoside (R01824, EC 5.4.99.15). Catalysed by (1->4)-alpha-D-glucan 1-alpha-D-glucosylmutase: treY (KM427_02415).
(6) 1-alpha-D-[(1->4)-alpha-D-Glucosyl](n-1)-alpha-D-glucopyranoside <=> alpha,alpha-Trehalose. 1-alpha-D-[(1->4)-alpha-D-Glucosyl](n-1)-alpha-D-glucopyranoside + H2O <=> alpha,alpha-Trehalose + Maltodextrin (R11256, EC 3.2.1.141). Catalysed by maltooligosyltrehalose trehalohydrolase: treZ (KM427_02410).

## Siroheme biosynthesis, glutamyl-tRNA => siroheme (module M00846, partly present)
(1) L-Glutamyl-tRNA(Glu) <=> (S)-4-Amino-5-oxopentanoate. Reaction R04109.
(2) (S)-4-Amino-5-oxopentanoate <=> 5-Aminolevulinate. Reaction R02272.
(3) 5-Aminolevulinate <=> Porphobilinogen. 2 5-Aminolevulinate <=> Porphobilinogen + 2 H2O (R00036, EC 4.2.1.24). Catalysed by porphobilinogen synthase: hemB (KM427_03970).
(4) Porphobilinogen <=> Hydroxymethylbilane. 4 Porphobilinogen + H2O <=> Hydroxymethylbilane + 4 Ammonia (R00084, EC 2.5.1.61). Catalysed by hydroxymethylbilane synthase: hemC (KM427_03960).
(5) Hydroxymethylbilane <=> Uroporphyrinogen III. Reaction R03165.
(6) Uroporphyrinogen III <=> Precorrin 2. 2 S-Adenosyl-L-methionine + Uroporphyrinogen III <=> 2 S-Adenosyl-L-homocysteine + Precorrin 2 (R03194, EC 2.1.1.107). Catalysed by uroporphyrin-III C-methyltransferase / precorrin-2 dehydrogenase / sirohydrochlorin ferrochelatase: cobA (KM427_13490).
(7) Precorrin 2 <=> Sirohydrochlorin. Precorrin 2 + NAD+ <=> Sirohydrochlorin + NADH + H+ (R03947, EC 1.3.1.76). Catalysed by uroporphyrin-III C-methyltransferase / precorrin-2 dehydrogenase / sirohydrochlorin ferrochelatase: cobA.
(8) Sirohydrochlorin <=> Siroheme. Siroheme + 2 H+ <=> Fe2+ + Sirohydrochlorin (R02864, EC 4.99.1.4). Catalysed by uroporphyrin-III C-methyltransferase / precorrin-2 dehydrogenase / sirohydrochlorin ferrochelatase: cobA.

## Shikimate pathway, phosphoenolpyruvate + erythrose-4P => chorismate (module M00022, partly present)
(1) Phosphoenolpyruvate + D-Erythrose 4-phosphate <=> 2-Dehydro-3-deoxy-D-arabino-heptonate 7-phosphate. Phosphoenolpyruvate + D-Erythrose 4-phosphate + H2O <=> 2-Dehydro-3-deoxy-D-arabino-heptonate 7-phosphate + Orthophosphate (R01826, EC 2.5.1.54). Catalysed by 3-deoxy-7-phosphoheptulonate synthase: aroF (KM427_10960).
(2) 2-Dehydro-3-deoxy-D-arabino-heptonate 7-phosphate <=> 3-Dehydroquinate. 2-Dehydro-3-deoxy-D-arabino-heptonate 7-phosphate <=> 3-Dehydroquinate + Orthophosphate (R03083, EC 4.2.3.4). Catalysed by 3-dehydroquinate synthase: aroB (KM427_15075).
(3) 3-Dehydroquinate <=> 3-Dehydroshikimate. Reaction R03084.
(4) 3-Dehydroshikimate <=> Shikimate. Reaction R02413.
(5) Shikimate <=> Shikimate 3-phosphate. Reaction R02412.
(6) Shikimate 3-phosphate <=> 5-O-(1-Carboxyvinyl)-3-phosphoshikimate. Phosphoenolpyruvate + Shikimate 3-phosphate <=> Orthophosphate + 5-O-(1-Carboxyvinyl)-3-phosphoshikimate (R03460, EC 2.5.1.19). Catalysed by 3-phosphoshikimate 1-carboxyvinyltransferase: aroA (KM427_08790).
(7) 5-O-(1-Carboxyvinyl)-3-phosphoshikimate <=> Chorismate. 5-O-(1-Carboxyvinyl)-3-phosphoshikimate <=> Chorismate + Orthophosphate (R01714, EC 4.2.3.5). Catalysed by chorismate synthase: aroC (KM427_15085).

## Heme biosynthesis, animals and fungi, glycine => heme (module M00868, partly present)
(1) Glycine <=> 5-Aminolevulinate. Reaction R00830.
(2) 5-Aminolevulinate <=> Porphobilinogen. Reaction R00036 (hemB), as in step 3 of module M00846.
(3) Porphobilinogen <=> Hydroxymethylbilane. Reaction R00084 (hemC), as in step 4 of module M00846.
(4) Hydroxymethylbilane <=> Uroporphyrinogen III. Reaction R03165.
(5) Uroporphyrinogen III <=> Coproporphyrinogen III. Uroporphyrinogen III <=> Coproporphyrinogen III + 4 CO2 (R03197, EC 4.1.1.37). Catalysed by uroporphyrinogen decarboxylase: hemE (KM427_06805).
(6) Coproporphyrinogen III <=> Protoporphyrinogen IX. Reaction R03220.
(7) Protoporphyrinogen IX <=> Protoporphyrin. Protoporphyrinogen IX + 3 Oxygen <=> Protoporphyrin + 3 Hydrogen peroxide (R03222, EC 1.3.3.4). Catalysed by protoporphyrinogen/coproporphyrinogen III oxidase: hemG (KM427_06815).
(8) Protoporphyrin <=> Heme. Reaction R00310.

## Further reactions
Acetyl-CoA <=> Acetoacetyl-CoA. 2 Acetyl-CoA <=> CoA + Acetoacetyl-CoA (R00238, EC 2.3.1.9). Catalysed by acetyl-CoA C-acetyltransferase: KM427_09235.
Isochorismate <=> 2-Succinyl-5-enolpyruvyl-6-hydroxy-3-cyclohexene-1-carboxylate. Isochorismate + 2-Oxoglutarate <=> 2-Succinyl-5-enolpyruvyl-6-hydroxy-3-cyclohexene-1-carboxylate + CO2 (R08165, EC 2.2.1.9). Catalysed by 2-succinyl-5-enolpyruvyl-6-hydroxy-3-cyclohexene-1-carboxylate synthase: menD (KM427_04035).
Glycine <=> L-Serine. 5,10-Methylenetetrahydrofolate + Glycine + H2O <=> Tetrahydrofolate + L-Serine (R00945, EC 2.1.2.1). Catalysed by glycine hydroxymethyltransferase: KM427_05260.
Glycine <=> Ammonia. Glycine + Tetrahydrofolate + NAD+ <=> 5,10-Methylenetetrahydrofolate + Ammonia + CO2 + NADH + H+ (R01221, EC 1.4.1.27). Catalysed by glycine cleavage system P protein (glycine dehydrogenase): gcvP (KM427_00700), gcvP (KM427_12845); dihydrolipoyl dehydrogenase: lpdA (KM427_15700), lpdA (KM427_15950), lpdA (KM427_19520); glycine cleavage system T protein (aminomethyltransferase): gcvT (KM427_00705), gcvT (KM427_15685); glycine cleavage system H protein: gcvH (KM427_00710), gcvH (KM427_12820).
2,5-Diamino-6-(5-phospho-D-ribosylamino)pyrimidin-4(3H)-one <=> 5-Amino-6-(5'-phosphoribosylamino)uracil. 2,5-Diamino-6-(5-phospho-D-ribosylamino)pyrimidin-4(3H)-one + H2O <=> 5-Amino-6-(5'-phosphoribosylamino)uracil + Ammonia (R03459, EC 3.5.4.26). Catalysed by diaminohydroxyphosphoribosylaminopyrimidine deaminase / 5-amino-6-(5-phosphoribosylamino)uracil reductase: ribD (KM427_14895).
5-Amino-6-(5'-phosphoribosylamino)uracil <=> 5-Amino-6-(5'-phospho-D-ribitylamino)uracil. 5-Amino-6-(5'-phospho-D-ribitylamino)uracil + NADP+ <=> 5-Amino-6-(5'-phosphoribosylamino)uracil + NADPH + H+ (R03458, EC 1.1.1.193). Catalysed by diaminohydroxyphosphoribosylaminopyrimidine deaminase / 5-amino-6-(5-phosphoribosylamino)uracil reductase: ribD.
5-Amino-6-(1-D-ribitylamino)uracil + L-3,4-Dihydroxybutan-2-one 4-phosphate <=> 6,7-Dimethyl-8-(D-ribityl)lumazine. 5-Amino-6-(1-D-ribitylamino)uracil + L-3,4-Dihydroxybutan-2-one 4-phosphate <=> 6,7-Dimethyl-8-(D-ribityl)lumazine + 2 H2O + Orthophosphate (R04457, EC 2.5.1.78). Catalysed by 6,7-dimethyl-8-ribityllumazine synthase: ribH (KM427_14875).
Demethylmenaquinol <=> Menaquinol. Demethylmenaquinol + S-Adenosyl-L-methionine <=> Menaquinol + S-Adenosyl-L-homocysteine (R09736, EC 2.1.1.163). Catalysed by demethylmenaquinone methyltransferase / 2-methoxy-6-polyprenyl-1,4-benzoquinol methylase: KM427_04085.
2-Methoxy-6-all-trans-polyprenyl-1,4-benzoquinol <=> 5-Methoxy-2-methyl-3-(all-trans-polyprenyl)benzene-1,4-diol. S-Adenosyl-L-methionine + 2-Methoxy-6-all-trans-polyprenyl-1,4-benzoquinol <=> S-Adenosyl-L-homocysteine + 5-Methoxy-2-methyl-3-(all-trans-polyprenyl)benzene-1,4-diol (R09737, EC 2.1.1.201). Catalysed by demethylmenaquinone methyltransferase / 2-methoxy-6-polyprenyl-1,4-benzoquinol methylase: KM427_04085.
D-Fructose 6-phosphate <=> D-Mannose 6-phosphate. D-Mannose 6-phosphate <=> D-Fructose 6-phosphate (R00772, EC 5.3.1.8). Catalysed by mannose-6-phosphate isomerase: manA (KM427_22710).
D-Mannose 6-phosphate <=> D-Mannose 1-phosphate (R01818, EC 5.4.2.8). Catalysed by phosphomannomutase: KM427_08390.
D-Glyceraldehyde 3-phosphate + Pyruvate <=> 1-Deoxy-D-xylulose 5-phosphate. Pyruvate + D-Glyceraldehyde 3-phosphate <=> 1-Deoxy-D-xylulose 5-phosphate + CO2 (R05636, EC 2.2.1.7). Catalysed by 1-deoxy-D-xylulose-5-phosphate synthase: dxs (KM427_12050).
2-Phospho-4-(cytidine 5'-diphospho)-2-C-methyl-D-erythritol <=> 2-C-Methyl-D-erythritol 2,4-cyclodiphosphate. 2-Phospho-4-(cytidine 5'-diphospho)-2-C-methyl-D-erythritol <=> 2-C-Methyl-D-erythritol 2,4-cyclodiphosphate + CMP (R05637, EC 4.6.1.12). Catalysed by 2-C-methyl-D-erythritol 2,4-cyclodiphosphate synthase: ispF (KM427_22355).
2-C-Methyl-D-erythritol 2,4-cyclodiphosphate <=> 1-Hydroxy-2-methyl-2-butenyl 4-diphosphate. 2-C-Methyl-D-erythritol 2,4-cyclodiphosphate + 2 Reduced ferredoxin <=> 1-Hydroxy-2-methyl-2-butenyl 4-diphosphate + H2O + 2 Oxidized ferredoxin (R08689, EC 1.17.7.1). Catalysed by (E)-4-hydroxy-3-methylbut-2-enyl-diphosphate synthase: ispG (KM427_10250).
2-C-Methyl-D-erythritol 2,4-cyclodiphosphate <=> 1-Hydroxy-2-methyl-2-butenyl 4-diphosphate. 1-Hydroxy-2-methyl-2-butenyl 4-diphosphate + H2O + Oxidized flavodoxin <=> 2-C-Methyl-D-erythritol 2,4-cyclodiphosphate + Reduced flavodoxin (R10859, EC 1.17.7.3). Catalysed by (E)-4-hydroxy-3-methylbut-2-enyl-diphosphate synthase: ispG.
L-Methionine <=> S-Adenosyl-L-methionine. Orthophosphate + Diphosphate + S-Adenosyl-L-methionine <=> ATP + L-Methionine + H2O (R00177, EC 2.5.1.6). Catalysed by S-adenosylmethionine synthetase: metK (KM427_14965).
Citrate <=> cis-Aconitate. Citrate <=> cis-Aconitate + H2O (R01325, EC 4.2.1.3). Catalysed by aconitate hydratase A / 2-methylisocitrate dehydratase: KM427_11955.
cis-Aconitate <=> Isocitrate. Isocitrate <=> cis-Aconitate + H2O (R01900, EC 4.2.1.3). Catalysed by aconitate hydratase A / 2-methylisocitrate dehydratase: KM427_11955.
(S)-Malate <=> Glyoxylate. (S)-Malate + CoA <=> Acetyl-CoA + H2O + Glyoxylate (R00472, EC 2.3.3.9). Catalysed by malate synthase: KM427_09100.
N-(5-Phospho-D-ribosyl)anthranilate <=> 1-(2-Carboxyphenylamino)-1-deoxy-D-ribulose 5-phosphate (R03509, EC 5.3.1.24). Catalysed by phosphoribosyl isomerase A: priA.
1-(2-Carboxyphenylamino)-1-deoxy-D-ribulose 5-phosphate <=> Indoleglycerol phosphate. 1-(2-Carboxyphenylamino)-1-deoxy-D-ribulose 5-phosphate <=> Indoleglycerol phosphate + CO2 + H2O (R03508, EC 4.1.1.48). Catalysed by indole-3-glycerol phosphate synthase: trpC (KM427_11270).
3-Methyl-2-oxobutanoic acid <=> 2-Dehydropantoate. 5,10-Methylenetetrahydrofolate + 3-Methyl-2-oxobutanoic acid + H2O <=> Tetrahydrofolate + 2-Dehydropantoate (R01226, EC 2.1.2.11). Catalysed by 3-methyl-2-oxobutanoate hydroxymethyltransferase: panB (KM427_16565).
L-Aspartate <=> beta-Alanine. L-Aspartate <=> beta-Alanine + CO2 (R00489, EC 4.1.1.11). Catalysed by aspartate 1-decarboxylase: KM427_03750.
Chorismate <=> Prephenate (R01715, EC 5.4.99.5). Catalysed by chorismate mutase: aroH (KM427_14515).
